AGORA2 Escherichia coli MP021017 12: Sphingolipid metabolism
Organism: Escherichia coli MP021017 12
13 reactions and 8 genes.

1. N-Acetyl-D-galactosaminyl-(N-acetylneuraminyl)-D-galactosyl-D-glucosylceramide Hydrolase (AGAGGCERH)
   N-Acetyl-D-galactosaminyl-1,4-beta-N-acetylneuraminyl-2,3-alpha-D- galactosyl-1,4-beta-D-glucosylceramide + Water <=> N-acetylneuraminate + GA2  (cytosol)
   Genes: WP_001410513.1

2. (N-Acetylneuraminyl)-D-galactosyl-D-glucosylceramide hydrolase (DGALGCH)
   beta-D-Galactosyl-1,4-beta-D-glucosylceramide + N-acetylneuraminate <=> alpha-N-acetylneuraminosyl-(2->3)-beta-D-galactosyl-(1->4)-beta-D-glucosylceramide(1-) + Water  (cytosol)
   Genes: WP_001410513.1

3. beta-D-Galactosyl-1,4-beta-D-glucosylceramide galactohydrolase (BGBGCGH)
   beta-D-Galactosyl-1,4-beta-D-glucosylceramide + Water <=> D-Galactose + D-glucosyl-N-acylsphingosine  (cytosol)
   Genes: ECMP02101712_RS21510

4. beta-D-Galactosyl-1,4-beta-D-glucosylceramide galactohydrolase (BGSLGCGH)
   beta-D-Galactosyl-1,4-beta-D-glucosylceramide + Water <=> beta D-Galactose + D-glucosyl-N-acylsphingosine  (cytosol)
   Genes: ECMP02101712_RS21510

5. Phosphatidate Phosphatase (HMR_0767), EC 3.1.3.4
   ceramide 1-phosphate(2-) + Water => N-acylsphingosine + hydrogenphosphate  (cytosol)
   Genes: WP_001301338.1

6. Sphingomyelin Synthase (Homo Sapiens) (SMS)
   N-acylsphingosine + Phosphatidylcholine => diglyceride + sphingomyelin betaine  (cytosol)
   Genes: WP_001462640.1

7. Sphingomyelin Phosphodiesterase (HMR_0795), EC 3.1.4.12
   Water + sphingomyelin betaine => choline phosphate(1-) + N-acylsphingosine + proton  (cytosol)
   Genes: WP_001412151.1 or ECMP02101712_RS02425

8. S-Adenosyl-L-Methionine:Phosphodimethylethanolamine N-Methyltransferase (r0789), EC 2.1.1.103
   Phosphodimethylethanolamine + S-Adenosyl-L-methionine <=> S-Adenosyl-L-homocysteine + choline phosphate(1-)  (cytosol)
   Genes: WP_000139043.1

9. S-Adenosyl-L-Methionine:Methylethanolamine Phosphate N-Methyltransferase (r0788), EC 2.1.1.103
   N-methylethanolaminium phosphate(1-) + S-Adenosyl-L-methionine <=> Phosphodimethylethanolamine + S-Adenosyl-L-homocysteine + 2 proton  (cytosol)
   Genes: WP_000139043.1

10. Phosphatidate Phosphatase (HMR_0775), EC 3.1.3.4
   Water + sphingosine 1-phosphate(1-) => hydrogenphosphate + sphingosine(1+)  (cytosol)
   Genes: WP_001301338.1

11. Sialidase, Cytosol (Neu2) (NEU21)
   N-acetylneuraminosyl-D-galactosyl-N-acetyl-D-galactosaminyl-(N-acetylneuraminosyl)-D-galactosyl-D-glucosylceramide dianion + Water => N-acetylneuraminate + ganglioside GM1  (cytosol)
   Genes: WP_001410513.1

12. Serine C-Palmitoyltransferase (SERPT), EC 2.3.1.50
   proton + Palmitoyl-CoA (n-C16:0CoA) + L-serine => (2S)-1-hydroxy-3-oxooctadecan-2-aminium + Carbon dioxide + Coenzyme A  (cytosol)
   Genes: WP_001411975.1

13. 3-Sn-Phosphatidate Phosphohydrolase Sphingolipid Metabolism (r0787), EC 3.1.3.4
   Water + (2S,3R)-2-azaniumyl-3-hydroxyoctadecyl phosphate => hydrogenphosphate + sphinganine(1+)  (cytosol)
   Genes: WP_001301338.1